1496.5990.PATRIC.KEGGprot.bhi (csbl/cdifficile_diet_interactions): Sulfur metabolism
Organism: an organism or community that the file does not name
4 reactions and 6 genes.
The model file names no subsystems; reactions are grouped by the subsystem or pathway that their identifiers have in BiGG, VMH, KEGG or MetaCyc, so a group may be only a fragment of its pathway.
The model names genes by KEGG entries, such as oho:Oweho_1258. These are probably homologs, not this organism's own genes.

1. 3'-Phospho-5'-Adenylyl Sulfate 3'-Phosphohydrolase, EC 3.1.3.7
   H2O + 3-phosphoadenylylsulfate => Phosphate + APS  (cytosol)
   Genes: oho:Oweho_1258 or cdc:CD196_1175

2. dimethyl sulfide:menaquinone oxidoreductase, EC 1.8.5.3
   Methyl sulfide + H2O + mql7 <=> DMSO + Menaquinol  (cytosol)
   Genes: vfi:VF_A0081

3. alkanesulfonate, reduced-FMN:oxygen oxidoreductase, EC 1.14.14.5
   Alkanesulfonate + O2 + FMNH2 <=> H2O + FMN + Sulfite + RCHO  (cytosol)
   Genes: pam:PANA_1376 or snl:BJD96_01550

4. thiosulfate:cyanide sulfurtranserase, EC 2.8.1.1
   HCN + H2S2O3 <=> Thiocyanate + H+ + Sulfite  (cytosol)
   Genes: cdf:CD630_15350